One subsystem of KBase model GCF_000024265.1, a genome-scale metabolic model of Eggerthella lenta DSM 2243: 14 reactions and 8 genes.
The model file names no subsystems; reactions are grouped by the subsystem or pathway that their identifiers have in BiGG, VMH, KEGG or MetaCyc, so a group may be only a fragment of its pathway.

reaction | equation | compartment | EC | gene rule | PMID
L-Tyrosine:2-oxoglutarate aminotransferase | 2-Oxoglutarate + L-Tyrosine <=> L-Glutamate + p-hydroxyphenylpyruvate | cytosol | 2.6.1.1, 2.6.1.5, 2.6.1.57 | (ELEN_RS00975 and ELEN_RS00820) or ELEN_RS00975 or ELEN_RS05375 | -
Chorismate hydroxymutase | Chorismate <=> Isochorismate | cytosol | 5.4.4.2, 5.4.99.6 | ELEN_RS14920 or ELEN_RS14920 | -
2-succinyl-5-enolpyruvyl-6-hydroxy-3-cyclohexene-1-carboxylate synthase | 2-Oxoglutarate + H+ + Isochorismate => CO2 + 2-Succinyl-5-enolpyruvyl-6-hydroxy-3-cyclohexene-1-carboxylate | cytosol | 2.2.1.9 | ELEN_RS14915 | -
2-succinyl-6-hydroxy-2,4-cyclohexadiene-1-carboxylate synthase | 2-Succinyl-5-enolpyruvyl-6-hydroxy-3-cyclohexene-1-carboxylate => Pyruvate + SHCHC | cytosol | 4.2.99.20 | ELEN_RS14910 | -
(1R,6R)-6-hydroxy-2-succinylcyclohexa-2,4-diene-1-carboxylate hydrolyase (2-succinylbenzoate-forming) | SHCHC => H2O + Succinylbenzoate | cytosol | 4.2.1.113 | - | -
O-Succinylbenzoate:CoA ligase (AMP-forming) | ATP + CoA + Succinylbenzoate => PPi + AMP + H+ + Succinylbenzoyl-CoA | cytosol | 6.2.1.26 | ELEN_RS14895 | -
O-Succinylbenzoyl-CoA 1,4-dihydroxy-2-naphthoate-lyase | Succinylbenzoyl-CoA => CoA + 1-4-Dihydroxy-2-naphthoate | cytosol | 4.1.3.36 | ELEN_RS14900 | -
4-(2-carboxyphenyl)-4-oxobutanoyl-CoA dehydratase (cyclizing) | H+ + Succinylbenzoyl-CoA => H2O + 1,4-Dihydroxy-2-naphthoyl-CoA | cytosol | 4.1.3.36 | ELEN_RS14900 | -
S-adenosyl-L-methionine:3-(all-trans-octaprenyl)benzene-1,2-diol 2-O-methyltransferase | S-Adenosyl-L-methionine + 2-Octaprenyl-6-hydroxyphenol => S-Adenosyl-homocysteine + H+ + 2-Octaprenyl-6-methoxyphenol | cytosol | 2.1.1.222 | - | -
rxn03397_c0 | S-Adenosyl-L-methionine + 2-Octaprenyl-6-methoxy-1,4-benzoquinone => S-Adenosyl-homocysteine + H+ + 2-Octaprenyl-3-methyl-6-methoxy-1,4-benzoquinone | cytosol | 2.1.1.201 | - | -
2-Octaprenyl-3-methyl-6-methoxy-1,4-benzoquinone ,NADPH2:oxygen oxidoreductase | NADPH + O2 + H+ + 2-Octaprenyl-3-methyl-6-methoxy-1,4-benzoquinone => H2O + NADP + 2-Octaprenyl-3-methyl-5-hydroxy-6-methoxy-1,4-benzoquinone | cytosol | 1.14.13.- | - | -
3-demethylubiquinone-9 3-o-methyltransferase | S-Adenosyl-L-methionine + 2-Octaprenyl-3-methyl-5-hydroxy-6-methoxy-1,4-benzoquinone => S-Adenosyl-homocysteine + H+ + Ubiquinone-8 | cytosol | 2.1.1.64 | - | -
all-trans-octaprenyl-diphosphate:4-hydroxybenzoate 3-octaprenyltransferase | 4-Hydroxybenzoate + Farnesylfarnesylgeraniol => PPi + H+ + 3-Octaprenyl-4-hydroxybenzoate | cytosol | 2.5.1.-, 2.5.1.39 | - | -
3-octaprenyl-4-hydroxybenzoate carboxy-lyase | H+ + 3-Octaprenyl-4-hydroxybenzoate => CO2 + 2-Octaprenylphenol | cytosol | 4.1.1.- | - | -

Subsystem: Ubiquinone and other terpenoid-quinone biosynthesis